One subsystem of Roseibacterium-elongatum (paromita98/RECONSTRUCTION-OF-GENOME-SCALE-METABOLIC-MODEL), a genome-scale metabolic model of Roseicyclus elongatus: 38 reactions and 3 genes.

- CoA + 3-Oxoadipyl-CoA → Acetyl-CoA + Succinyl-CoA in the cytosol. Succinyl-CoA:acetyl-CoA C-acyltransferase (EC 2.3.1.174), encoded by NZ_CP004372_1_2277660_2278862. KEGG R00829; MetaNetX MNXR94967.
- Acetyl-CoA + Propionyl-CoA ⇌ CoA + 2-Methylacetoacetyl-CoA in the cytosol. acetyl-CoA:propanoyl-CoA 2-C-acetyltransferase (EC 2.3.1.9, 2.3.1.16), encoded by NZ_CP004372_1_2277660_2278862. KEGG R00927; MetaNetX MNXR95195.
- Acetyl-CoA + Butyryl-CoA ⇌ CoA + 3-Oxohexanoyl-CoA in the cytosol. butanoyl-CoA:acetyl-CoA C-butanoyltransferase (EC 2.3.1.9, 2.3.1.16), encoded by NZ_CP004372_1_2277660_2278862. KEGG R01177; MetaNetX MNXR95196.
- NAD + (S)-Hydroxyhexanoyl-CoA ⇌ H+ + NADH + 3-Oxohexanoyl-CoA in the cytosol. (S)-Hydroxyhexanoyl-CoA:NAD+ oxidoreductase (EC 1.1.1.35), encoded by NZ_CP004372_1_2295859_2297715 or NZ_CP004372_1_3503063_3505222. KEGG R04748; MetaNetX MNXR100543.
- Acetyl-CoA + Octanoyl-CoA ⇌ CoA + 3-Oxodecanoyl-CoA in the cytosol. Octanoyl-CoA:acetyl-CoA C-acyltransferase (EC 2.3.1.9, 2.3.1.16), encoded by NZ_CP004372_1_2277660_2278862. KEGG R03778; MetaNetX MNXR95198.
- NAD + (S)-Hydroxydecanoyl-CoA ⇌ H+ + NADH + 3-Oxodecanoyl-CoA in the cytosol. (S)-Hydroxydecanoyl-CoA:NAD+ oxidoreductase (EC 1.1.1.35), encoded by NZ_CP004372_1_2295859_2297715 or NZ_CP004372_1_3503063_3505222. KEGG R04743; MetaNetX MNXR100545.
- Acetyl-CoA + Myristoyl-CoA ⇌ CoA + 3-Oxopalmitoyl-CoA in the cytosol. myristoyl-CoA:acetylCoA C-myristoyltransferase (EC 2.3.1.9, 2.3.1.16), encoded by NZ_CP004372_1_2277660_2278862. KEGG R03991; MetaNetX MNXR95203.
- NAD + (S)-3-Hydroxyhexadecanoyl-CoA ⇌ H+ + NADH + 3-Oxopalmitoyl-CoA in the cytosol. (S)-3-Hydroxyhexadecanoyl-CoA:NAD+ oxidoreductase (EC 1.1.1.35), encoded by NZ_CP004372_1_2295859_2297715 or NZ_CP004372_1_3503063_3505222. KEGG R04737; MetaNetX MNXR100548.
- Acetyl-CoA + Decanoyl-CoA ⇌ CoA + 3-Oxododecanoyl-CoA in the cytosol. Decanoyl-CoA:acetyl-CoA C-acyltransferase (EC 2.3.1.9, 2.3.1.16), encoded by NZ_CP004372_1_2277660_2278862. KEGG R04742; MetaNetX MNXR95200.
- NAD + (S)-3-Hydroxydodecanoyl-CoA ⇌ H+ + NADH + 3-Oxododecanoyl-CoA in the cytosol. (S)-3-Hydroxydodecanoyl-CoA:NAD+ oxidoreductase (EC 1.1.1.35), encoded by NZ_CP004372_1_2295859_2297715 or NZ_CP004372_1_3503063_3505222. KEGG R04741; MetaNetX MNXR100546.
- Acetyl-CoA + Hexanoyl-CoA ⇌ CoA + 3-Oxooctanoyl-CoA in the cytosol. Hexanoyl-CoA:acetyl-CoA C-acyltransferase (EC 2.3.1.9, 2.3.1.16), encoded by NZ_CP004372_1_2277660_2278862. KEGG R04747; MetaNetX MNXR109092.
- NAD + (S)-Hydroxyoctanoyl-CoA ⇌ H+ + NADH + 3-Oxooctanoyl-CoA in the cytosol. (S)-Hydroxyoctanoyl-CoA:NAD+ oxidoreductase (EC 1.1.1.35), encoded by NZ_CP004372_1_2295859_2297715 or NZ_CP004372_1_3503063_3505222. KEGG R04745; MetaNetX MNXR100544.
- CoA + Benzoyl acetyl-CoA ⇌ H+ + Acetyl-CoA + Benzoyl-CoA in the cytosol. rxn03796 (EC 2.3.1.9, 2.3.1.16), encoded by NZ_CP004372_1_2277660_2278862. KEGG R05506; MetaNetX MNXR109642.
- Acetyl-CoA + Acyl-CoA ⇌ CoA + 3-Oxoacyl-CoA in the cytosol. Acyl-CoA:acetyl-CoA C-acyltransferase (EC 2.3.1.9, 2.3.1.16), encoded by NZ_CP004372_1_2277660_2278862. KEGG R00391; MetaNetX MNXR100928.
- NAD + (S)-3-Hydroxyacyl-CoA ⇌ H+ + NADH + 3-Oxoacyl-CoA in the cytosol. (3S)-3-Hydroxyacyl-CoA:NAD+ oxidoreductase (EC 1.1.1.35), encoded by NZ_CP004372_1_2295859_2297715 or NZ_CP004372_1_3503063_3505222. KEGG R01778; MetaNetX MNXR100551.
- Acetyl-CoA + Lauroyl-CoA ⇌ CoA + 3-Oxotetradecanoyl-CoA in the cytosol. Lauroyl-CoA:acetyl-CoA C-acyltransferase (EC 2.3.1.9, 2.3.1.16), encoded by NZ_CP004372_1_2277660_2278862. KEGG R03858; MetaNetX MNXR95201.
- H+ + NADH + 3-Oxotetradecanoyl-CoA → NAD + (S)-3-Hydroxytetradecanoyl-CoA in the cytosol. (S)-3-Hydroxytetradecanoyl-CoA:NAD+ oxidoreductase (EC 1.1.1.35), encoded by NZ_CP004372_1_2295859_2297715 or NZ_CP004372_1_3503063_3505222. KEGG R04739; MetaNetX MNXR100547.
- Acetyl-CoA + OPC6-CoA ⇌ CoA + 3-Oxo-OPC8-CoA in the cytosol. rxn07681 (EC 2.3.1.9, 2.3.1.16), encoded by NZ_CP004372_1_2277660_2278862. KEGG R07891; MetaNetX MNXR111474.
- NAD + 3-Hydroxy-OPC8-CoA ⇌ H+ + NADH + 3-Oxo-OPC8-CoA in the cytosol. rxn07680 (EC 1.1.1.35), encoded by NZ_CP004372_1_2295859_2297715 or NZ_CP004372_1_3503063_3505222. KEGG R07890; MetaNetX MNXR111473.
- Acetyl-CoA + OPC4-CoA ⇌ CoA + 3-Oxo-OPC6-CoA in the cytosol. rxn07685 (EC 2.3.1.9, 2.3.1.16), encoded by NZ_CP004372_1_2277660_2278862. KEGG R07895; MetaNetX MNXR111478.
- NAD + 3-Hydroxy-OPC6-CoA ⇌ H+ + NADH + 3-Oxo-OPC6-CoA in the cytosol. rxn07684 (EC 1.1.1.35), encoded by NZ_CP004372_1_2295859_2297715 or NZ_CP004372_1_3503063_3505222. KEGG R07894; MetaNetX MNXR111477.
- Acetyl-CoA + (+)-7-Isojasmonic acid CoA ⇌ CoA + 3-Oxo-OPC4-CoA in the cytosol. rxn07689 (EC 2.3.1.9, 2.3.1.16), encoded by NZ_CP004372_1_2277660_2278862. KEGG R07899; MetaNetX MNXR111482.
- NAD + 3-Hydroxy-OPC4-CoA ⇌ H+ + NADH + 3-Oxo-OPC4-CoA in the cytosol. rxn07688 (EC 1.1.1.35), encoded by NZ_CP004372_1_2295859_2297715 or NZ_CP004372_1_3503063_3505222. KEGG R07898; MetaNetX MNXR111481.
- Acetyl-CoA + (4Z,7Z,10Z,13Z,16Z,19Z)-Docosahexaenoyl-CoA ⇌ CoA + (6Z,9Z,12Z,15Z,18Z,21Z)-3-Oxotetracosahexa-6,9,12,15,18,21-enoyl-CoA in the cytosol. rxn07727 (EC 2.3.1.9, 2.3.1.16), encoded by NZ_CP004372_1_2277660_2278862. KEGG R07937; MetaNetX MNXR111520.
- Acetyl-CoA + (4Z,7Z,10Z,13Z,16Z)-Docosapentaenoyl-CoA ⇌ CoA + (6Z,9Z,12Z,15Z,18Z)-3-Oxotetracosapenta-6,9,12,15,18-enoyl-CoA in the cytosol. rxn07743 (EC 2.3.1.9, 2.3.1.16), encoded by NZ_CP004372_1_2277660_2278862. KEGG R07953; MetaNetX MNXR111536.
- CoA + 7-Methyl-3-oxo-6-octenoyl-CoA ⇌ Acetyl-CoA + 5-Methylhex-4-enoyl-CoA in the cytosol. 7-methyl-3-oxo-6-octenoyl-CoA:acetyl-CoA C-acyltransferase (EC 2.3.1.9, 2.3.1.16), encoded by NZ_CP004372_1_2277660_2278862. KEGG R08091; MetaNetX MNXR111670.
- CoA + 5-Methyl-3-oxo-4-hexenoyl-CoA ⇌ H+ + Acetyl-CoA + Dimethylacryloyl-CoA in the cytosol. 3-methylcrotonyl-CoA:acetyl-CoA C-acyltransferase (EC 2.3.1.9, 2.3.1.16), encoded by NZ_CP004372_1_2277660_2278862. KEGG R08095; MetaNetX MNXR111674.
- NAD + (S)-3-Hydroxybutyryl-CoA ⇌ H+ + NADH + Acetoacetyl-CoA in the cytosol. (S)-3-Hydroxybutanoyl-CoA:NAD+ oxidoreductase (EC 1.1.1.35), encoded by NZ_CP004372_1_2295859_2297715 or NZ_CP004372_1_3503063_3505222. KEGG R01975; MetaNetX MNXR100541.
- NAD + 3alpha,7alpha,24-Trihydroxy-5beta-cholestanoyl-CoA ⇌ H+ + NADH + 3alpha,7alpha-Dihydroxy-5beta-24-oxocholestanoyl-CoA in the cytosol. 3alpha,7alpha,24-trihydroxy-5beta-cholestanoyl-CoA:NAD+ oxidoreductase (EC 1.1.1.35), encoded by NZ_CP004372_1_2295859_2297715 or NZ_CP004372_1_3503063_3505222. KEGG R04810; MetaNetX MNXR109134.
- CoA + 3alpha,7alpha-Dihydroxy-5beta-24-oxocholestanoyl-CoA → Propionyl-CoA + Chenodeoxyglycocholoyl-CoA in the cytosol. acetyl-CoA C-acyltransferase, putative / 3-ketoacyl-CoA thiolase, putative (EC 2.3.1.9, 2.3.1.16), encoded by NZ_CP004372_1_2277660_2278862.
- NAD + 3alpha,7alpha,12alpha,24-Tetrahydroxy-5beta-cholestanoyl-CoA ⇌ H+ + NADH + 3alpha,7alpha,12alpha-Trihydroxy-5beta-24-oxocholestanoyl-CoA in the cytosol. 3alpha,7alpha,12alpha,24-tetrahydroxy-5beta-cholestanoyl-CoA:NAD+ oxidoreductase (EC 1.1.1.35), encoded by NZ_CP004372_1_2295859_2297715 or NZ_CP004372_1_3503063_3505222. KEGG R04812; MetaNetX MNXR109136.
- NAD + (24R,25R)-3alpha,7alpha,12alpha,24-Tetrahydroxy-5beta-cholestan-26- oyl-CoA ⇌ H+ + NADH + 3alpha,7alpha,12alpha-Trihydroxy-5beta-24-oxocholestanoyl-CoA in the cytosol. 3alpha,7alpha,12alpha,24-tetrahydroxy-5beta-cholestanoyl-CoA:NAD+ oxidoreductase (EC 1.1.1.35), encoded by NZ_CP004372_1_2295859_2297715 or NZ_CP004372_1_3503063_3505222.
- NAD + (Hydroxymethylphenyl)succinyl-CoA ⇌ H+ + NADH + Benzoylsuccinyl-CoA in the cytosol. (3S)-3-Hydroxyacyl-CoA:NAD+ oxidoreductase (EC 1.1.1.35), encoded by NZ_CP004372_1_2295859_2297715 or NZ_CP004372_1_3503063_3505222. KEGG R05575; MetaNetX MNXR109693.
- H+ + NADH + 3-Oxoadipyl-CoA → NAD + (3S)-3-Hydroxyadipyl-CoA in the cytosol. (S)-3-hydroxyacyl-CoA:NAD+ oxidoreductase (EC 1.1.1.35), encoded by NZ_CP004372_1_2295859_2297715 or NZ_CP004372_1_3503063_3505222. KEGG R06941; MetaNetX MNXR100555.
- NAD + 3-Hydroxy-5-methylhex-4-enoyl-CoA ⇌ H+ + NADH + 5-Methyl-3-oxo-4-hexenoyl-CoA in the cytosol. 3-hydroxy-5-methylhex-4-enoyl-CoA:NAD+ oxidoreductase (EC 1.1.1.35), encoded by NZ_CP004372_1_2295859_2297715 or NZ_CP004372_1_3503063_3505222. KEGG R08094; MetaNetX MNXR111673.
- NAD + (S)-3-Hydroxyoctadecanoyl-CoA → H+ + NADH + 3-Oxostearoyl-CoA in the cytosol. 3-hydroxyacyl-CoA dehydrogenase (3-oxooctadecanoyl-CoA) (EC 1.1.1.35), encoded by NZ_CP004372_1_2295859_2297715 or NZ_CP004372_1_3503063_3505222.
- CoA + 3-Oxostearoyl-CoA → H+ + Acetyl-CoA + Palmitoyl-CoA in the cytosol. 3-ketoacyl-CoA thiolase (EC 2.3.1.9, 2.3.1.16), encoded by NZ_CP004372_1_2277660_2278862.
- NAD + (2R)-3-hydroxy-2-methylpropanoate ⇌ H+ + NADH + (2S)-2-methyl-3-oxopropanoate in the cytosol. 3-Hydroxy-2-methylpropanoate:NAD+ oxidoreductase (EC 1.1.1.35), encoded by NZ_CP004372_1_2295859_2297715 or NZ_CP004372_1_3503063_3505222.

Subsystem: androstenedione degradation